AGORA2 Enterococcus sp GMD4E: Purine synthesis
Organism: Enterococcus sp GMD4E
11 reactions and 12 genes.

1. adenylsuccinate lyase (ADSL1r), EC 4.3.2.2
   N6-(1,2-Dicarboxyethyl)-AMP <=> AMP + Fumarate  (cytosol)
   Genes: GMD4E_RS19235

2. adenylosuccinate lyase (ADSL2r), EC 4.3.2.2
   (S)-2-[5-Amino-1-(5-phospho-D-ribosyl)imidazole-4-carboxamido]succinate <=> 5-Amino-1-(5-Phospho-D-ribosyl)imidazole-4-carboxamide + Fumarate  (cytosol)
   Genes: GMD4E_RS19235

3. Phosphoribosylaminoimidazolecarboxamide Formyltransferase (AICART), EC 2.1.2.3
   10-Formyltetrahydrofolate + 5-Amino-1-(5-Phospho-D-ribosyl)imidazole-4-carboxamide <=> 5-Formamido-1-(5-phospho-D-ribosyl)imidazole-4-carboxamide + 5,6,7,8-Tetrahydrofolate  (cytosol)
   Genes: GMD4E_RS19190 and GMD4E_RS19190

4. IMP Cyclohydrolase (IMPC), EC 2.1.2.3, 3.5.4.10
   H2O + IMP <=> 5-Formamido-1-(5-phospho-D-ribosyl)imidazole-4-carboxamide  (cytosol)
   Genes: GMD4E_RS19190 and GMD4E_RS19190

5. Glutamine Phosphoribosyldiphosphate Amidotransferase (GLUPRT), EC 2.4.2.14
   L-glutamine + H2O + 5-Phospho-alpha-D-ribose 1-diphosphate => L-glutamate + Diphosphate + 5-Phospho-beta-D-ribosylamine  (cytosol)
   Genes: GMD4E_RS19205

6. phosphoribosylglycinamide synthetase (PRAGS), EC 6.3.4.13
   ATP + Glycine + 5-Phospho-beta-D-ribosylamine => ADP + N1-(5-Phospho-D-ribosyl)glycinamide + H+ + phosphate  (cytosol)
   Genes: GMD4E_RS19185

7. phosphoribosylglycinamide formyltransferase, irreversible (GARFTi), EC 2.1.2.2
   10-Formyltetrahydrofolate + N1-(5-Phospho-D-ribosyl)glycinamide => N2-Formyl-N1-(5-phospho-D-ribosyl)glycinamide + H+ + 5,6,7,8-Tetrahydrofolate  (cytosol)
   Genes: GMD4E_RS19195

8. Phosphoribosylformylglycinamidine Synthase (PRFGS), EC 6.3.5.3
   ATP + N2-Formyl-N1-(5-phospho-D-ribosyl)glycinamide + L-glutamine + H2O => ADP + 2-(Formamido)-N1-(5-phospho-D-ribosyl)acetamidine + L-glutamate + H+ + phosphate  (cytosol)
   Genes: GMD4E_RS19220 and GMD4E_RS19210 and GMD4E_RS19215

9. phosphoribosylaminoimidazole synthase (PRAIS), EC 6.3.3.1
   ATP + 2-(Formamido)-N1-(5-phospho-D-ribosyl)acetamidine => ADP + 5-amino-1-(5-phospho-D-ribosyl)imidazole + 2 H+ + phosphate  (cytosol)
   Genes: GMD4E_RS19200

10. Phosphoribosylaminoimidazole carboxylase (AIRC4), EC 4.1.1.21
   5-amino-1-(5-phospho-D-ribosyl)imidazole + ATP + Bicarbonate => 5-amino-1-(5-phospho-D-ribosyl)imidazole-4-carboxylate + ADP + H+ + phosphate  (cytosol)
   Genes: GMD4E_RS19245 and GMD4E_RS19240

11. phosphoribosylaminoimidazolesuccinocarboxamide synthase (PRASCSi), EC 6.3.2.6
   5-amino-1-(5-phospho-D-ribosyl)imidazole-4-carboxylate + L-aspartate + ATP => (S)-2-[5-Amino-1-(5-phospho-D-ribosyl)imidazole-4-carboxamido]succinate + ADP + H+ + phosphate  (cytosol)
   Genes: GMD4E_RS19225